One subsystem of Gut microbiome atlas model msp_0274, a genome-scale metabolic model of Sellimonas intestinalis == Drancourtella massiliensis (metagenomic species pangenome msp_0274): 7 reactions.
The model file names no subsystems; reactions are grouped by the subsystem or pathway that their identifiers have in BiGG, VMH, KEGG or MetaCyc, so a group may be only a fragment of its pathway.

1. Palmitoyl-CoA hydrolase, EC 3.1.2.2, 3.1.2.22
   H2O + Palmitoyl-CoA => CoA + H+ + Palmitate  (cytosol)

2. (S)-3-Hydroxydodecanoyl-CoA hydro-lyase, EC 4.2.1.17, 4.2.1.74
   (S)-3-Hydroxydodecanoyl-CoA <=> H2O + (2E)-Dodecenoyl-CoA  (cytosol)

3. (S)-3-Hydroxyhexadecanoyl-CoA hydro-lyase, EC 4.2.1.17, 4.2.1.74
   (S)-3-Hydroxyhexadecanoyl-CoA <=> H2O + (2E)-Hexadecenoyl-CoA  (cytosol)

4. (S)-3-Hydroxytetradecanoyl-CoA hydro-lyase, EC 4.2.1.17, 4.2.1.74
   (S)-3-Hydroxytetradecanoyl-CoA <=> H2O + (2E)-Tetradecenoyl-CoA  (cytosol)

5. (S)-Hydroxydecanoyl-CoA hydro-lyase, EC 4.2.1.17, 4.2.1.74
   (S)-Hydroxydecanoyl-CoA <=> H2O + (2E)-Decenoyl-CoA  (cytosol)

6. (S)-Hydroxyoctanoyl-CoA hydro-lyase, EC 4.2.1.17, 4.2.1.74
   (S)-Hydroxyoctanoyl-CoA <=> H2O + (2E)-Octenoyl-CoA  (cytosol)

7. (S)-Hydroxyhexanoyl-CoA hydro-lyase, EC 4.2.1.17, 4.2.1.74
   (S)-Hydroxyhexanoyl-CoA <=> H2O + (2E)-Hexenoyl-CoA  (cytosol)

Subsystem: Fatty acid elongation